SR_LR_Cellulose (itsamit/BovineGut), a genome-scale metabolic model of an organism or community that the file does not name: subsystems with one or two reactions
The model file names no subsystems; reactions are grouped by the subsystem or pathway that their identifiers have in BiGG, VMH, KEGG or MetaCyc, so a group may be only a fragment of its pathway.

1. Guanosine aminohydrolase, EC 3.5.4.15
   Guanosine + H2O + H+ <=> NH3 + Xanthosine  (c0sr)
   Genes: fig|6666666.1104745.peg.387
2. Guanosine aminohydrolase, EC 3.5.4.15
   Guanosine + H2O + H+ <=> NH3 + Xanthosine  (c0lr)
   Genes: fig|6666666.1104740.peg.2017
Subsystem: superpathway of purines degradation in plants

1. sn glycerol 3 phosphate ubiquinone 8 oxidoreductase, EC 1.1.5.3, 1.1.99.5
   Glycerol-3-phosphate + Ubiquinone-8 => Glycerone-phosphate + Ubiquinol-8  (c0sr)
   Genes: (fig|6666666.1104745.peg.2670) and (fig|6666666.1104745.peg.2671)
2. anaerobic glycerol 3 phosphate dehydrogenase, EC 1.1.5.3, 1.1.99.5
   Glycerol-3-phosphate + 2-Demethylmenaquinone 8 => Glycerone-phosphate + 2-Demethylmenaquinol 8  (c0sr)
   Genes: (fig|6666666.1104745.peg.2671) and (fig|6666666.1104745.peg.2670)
Subsystem: glycerol-3-phosphate to cytochrome bo oxidase electron transfer

1. D arabinose 5 phosphate aldose ketose isomerase, EC 5.3.1.13
   D-Arabinose5-phosphate <=> D-Ribulose5-phosphate  (c0sr)
   Genes: fig|6666666.1104745.peg.2258
Subsystem: superpathway of (Kdo)2-lipid A biosynthesis

1. 2-Hydroxy-6-oxo-octa-2,4-dienoate acylhydrolase, EC 3.7.1.-
   2-Hydroxy-6-oxo-octa-2,4-dienoate + H2O <=> Propionate + Oxopent-4-enoate + H+  (c0sr)
   Genes: fig|6666666.1104745.peg.1707
Subsystem: Ethylbenzene degradation

1. diphosphate phosphohydrolase, EC 3.6.1.1
   H2O + PPi => 2 Phosphate + H+  (c0sr)
   Genes: fig|6666666.1104745.peg.2458
2. diphosphate phosphohydrolase, EC 3.6.1.1
   H2O + PPi <=> 2 Phosphate + H+  (c0lr)
   Genes: fig|6666666.1104740.peg.1315
Subsystem: (aminomethyl)phosphonate degradation

1. ATP selenate adenylyltransferase, EC 2.7.7.4
   Selenate + ATP <=> Adenylylselenate + PPi + H+  (c0sr)
   Genes: fig|6666666.1104745.peg.174
2. selenophosphate L seryl tRNASec selenium transferase, EC 2.9.1.1
   Selenophosphate + L-Seryl-tRNA(Sec) + H+ <=> L-Selenocysteinyl-tRNA(Sec) + Phosphate  (c0sr)
   Genes: fig|6666666.1104745.peg.2122
Subsystem: Selenocompound metabolism

1. 2-deoxy-D-gluconate 3-dehydrogenase, EC 1.1.1.125
   2-Deoxy-D-gluconate + NAD <=> 3-Dehydro-2-deoxy-D-gluconate + NADH + H+  (c0sr)
   Genes: fig|6666666.1104745.peg.2259
Subsystem: 2-deoxy-D-glucose 6-phosphate degradation

1. UDP N acetyl D mannosamine N acetyl beta D glucosaminyldiphosphoundecaprenol beta 1 4 N acetylmannosaminyltransferase, EC 2.4.1.187
   UDP-N-acetyl-D-mannosamine + Undecaprenyl diphospho N-acetyl-glucosamine <=> N-Acetyl-beta-D-mannosaminyl-1,4-N-acetyl-D- glucosaminyldiphosphoundecaprenol + UDP  (c0sr)
   Genes: fig|6666666.1104745.peg.2289
2. UDP N acetyl D mannosamine N acetyl beta D glucosaminyldiphosphoundecaprenol beta 1 4 N acetylmannosaminyltransferase, EC 2.4.1.187
   UDP-N-acetyl-D-mannosamine + Undecaprenyl diphospho N-acetyl-glucosamine <=> N-Acetyl-beta-D-mannosaminyl-1,4-N-acetyl-D- glucosaminyldiphosphoundecaprenol + UDP  (c0lr)
   Genes: fig|6666666.1104740.peg.486
Subsystem: poly(ribitol phosphate) wall teichoic acid biosynthesis I (B. subtilis)

1. AMP sulfite acceptor oxidoreductase adenosine 5 phosphosulfate forming, EC 1.8.99.2
   APS + FADH2 => FAD + AMP + 2 H+ + Sulfite  (c0sr)
   Genes: (fig|6666666.1104745.peg.1299) and (fig|6666666.1104745.peg.1300)
2. hydrogen-sulfide:NADP+ oxidoreductase, EC 1.8.1.2, 1.8.2.2
   3 H+ + 3 NADPH + Sulfite => H2S + 3 H2O + 3 NADP  (c0sr)
   Genes: unknown gene
Subsystem: Sulfur metabolism

1. sucrose sucrose 1 beta D fructosyltransferase, EC 2.4.1.99
   2 Sucrose <=> 1F-beta-D-Fructosylsucrose + D-Glucose  (c0sr)
   Genes: fig|6666666.1104745.peg.2775 or fig|6666666.1104745.peg.1015
2. sucrose sucrose 1 beta D fructosyltransferase, EC 2.4.1.99
   2 Sucrose <=> 1F-beta-D-Fructosylsucrose + D-Glucose  (c0lr)
   Genes: fig|6666666.1104740.peg.1708
Subsystem: fructan biosynthesis

1. glycerol transport in/out via diffusion reversible
   Glycerol [c0sr] <=> Glycerol [extracellular space]
   Genes: fig|6666666.1104745.peg.2675
2. glycerol transport in/out via diffusion reversible
   Glycerol [c0lr] <=> Glycerol [extracellular space]
   Genes: fig|6666666.1104740.peg.1525 or fig|6666666.1104740.peg.938
Subsystem: glycerol degradation I

1. ATP 3 dephospho CoA 5 triphosphoribosyltransferase, EC 2.4.2.52, 2.7.8.25
   ATP + Dephospho-CoA <=> Adenine + 2'-(5''-triphosphoribosyl)-3'-dephospho-CoA  (c0sr)
   Genes: fig|6666666.1104745.peg.2682
2. ATP 3 dephospho CoA 5 triphosphoribosyltransferase, EC 2.4.2.52, 2.7.8.25
   ATP + Dephospho-CoA <=> 2'-(5''-triphosphoribosyl)-3'-dephospho-CoA + Adenine  (c0lr)
   Genes: fig|6666666.1104740.peg.1407
Subsystem: citrate lyase activation

1. rxn03762, EC 2.5.1.66
   L-Arginine + Glyceraldehyde3-phosphate <=> L-N2-(2-Carboxyethyl)arginine + Phosphate + H+  (c0sr)
   Genes: fig|6666666.1104745.peg.2131
2. rxn03762, EC 2.5.1.66
   L-Arginine + Glyceraldehyde3-phosphate <=> L-N2-(2-Carboxyethyl)arginine + Phosphate + H+  (c0lr)
   Genes: fig|6666666.1104740.peg.248 or fig|6666666.1104740.peg.1210
Subsystem: Clavulanic acid biosynthesis

1. D-glucose transport in via proton symport
   D-Glucose [extracellular space] + H+ [extracellular space] <=> D-Glucose [c0sr] + H+ [c0sr]
   Genes: fig|6666666.1104745.peg.859 or fig|6666666.1104745.peg.2095 or fig|6666666.1104745.peg.820
Subsystem: 1,3-propanediol biosynthesis (engineered)

1. Glutathione: 15-HPETE oxidoreductase, EC 1.11.1.9
   2 GSH + 15(S)-HPETE <=> Oxidized glutathione + 15(S)-HETE + H2O  (c0sr)
   Genes: fig|6666666.1104745.peg.483
2. Glutathione: 5-HPETE oxidoreductase, EC 1.11.1.9
   5(S)-HPETE + 2 GSH <=> 5-HETE + H2O + Oxidized glutathione  (c0sr)
   Genes: fig|6666666.1104745.peg.483
Subsystem: Arachidonic acid metabolism

1. rxn06905, EC 3.7.1.-
   6-Oxo-2-hydroxy-7-(4'-chlorophenyl)-3,8,8-trichloroocta-2E,4E,7E- trienoate + H2O <=> 2-(4'-Chlorophenyl)-3,3-dichloropropenoate + 2-Hydroxy-3-chloropenta-2,4-dienoate + H+  (c0sr)
   Genes: fig|6666666.1104745.peg.1707
Subsystem: DDT degradation

1. Farnesyl diphosphate Isopentenyl diphosphate farnesyl cistransferase, EC 2.5.1.-
   Isopentenyldiphosphate + Farnesyldiphosphate => trans,trans,cis-Geranylgeranyl diphosphate + PPi + H+  (c0sr)
   Genes: fig|6666666.1104745.peg.1134
2. Farnesyl diphosphate Isopentenyl diphosphate farnesyl cistransferase, EC 2.5.1.-
   Farnesyldiphosphate + Isopentenyldiphosphate => trans,trans,cis-Geranylgeranyl diphosphate + PPi + H+  (c0lr)
   Genes: fig|6666666.1104740.peg.1239
Subsystem: rubber biosynthesis

1. heptosyltransferase I (LPS core synthesis), EC 2.4.-.-
   kdo2-lipid a + 3 H+ + ADP-L-glycero-D-manno-heptose => ADP + heptosyl-kdo2-lipidA  (c0sr)
   Genes: unknown gene
2. heptosyltransferase II (LPS core synthesis), EC 2.-.-.-
   ADP-L-glycero-D-manno-heptose + heptosyl-kdo2-lipidA <=> heptosyl-heptosyl-kdo2-lipidA + ADP  (c0sr)
   Genes: fig|6666666.1104745.peg.1786 or fig|6666666.1104745.peg.1775 or fig|6666666.1104745.peg.1776
Subsystem: Lipid A-core biosynthesis (E. coli K-12)

1. dimethylallyl-diphosphate:leachianone-G 2''-dimethylallyltransferase, EC 2.5.1.71
   Leachianone G + DMAPP <=> Sophoraflavanone G + PPi + H+  (c0sr)
   Genes: fig|6666666.1104745.peg.1678
2. dimethylallyl-diphosphate:leachianone-G 2''-dimethylallyltransferase, EC 2.5.1.71
   Leachianone G + DMAPP <=> Sophoraflavanone G + PPi + H+  (c0lr)
   Genes: fig|6666666.1104740.peg.2206
Subsystem: sophoraflavanone G biosynthesis

1. galactitol-1-phosphate:NAD+ oxidoreductase, EC 1.1.1.251
   NAD + Galactitol 1-phosphate <=> L-Tagatose 6-phosphate + NADH  (c0sr)
   Genes: fig|6666666.1104745.peg.226 or fig|6666666.1104745.peg.192
Subsystem: galactitol degradation

1. Phosphoenolpyruvate:glycerone phosphotransferase, EC 2.7.1.121
   Glycerone + Phosphoenolpyruvate <=> Pyruvate + Glycerone-phosphate  (c0sr)
   Genes: fig|6666666.1104745.peg.1740 or fig|6666666.1104745.peg.1740 or fig|6666666.1104745.peg.1739 or fig|6666666.1104745.peg.1717 or fig|6666666.1104745.peg.1524 or fig|6666666.1104745.peg.1738 or fig|6666666.1104745.peg.1716
2. Phosphoenolpyruvate:glycerone phosphotransferase, EC 2.7.1.121
   Phosphoenolpyruvate + Glycerone <=> Pyruvate + Glycerone-phosphate  (c0lr)
   Genes: fig|6666666.1104740.peg.1526 or fig|6666666.1104740.peg.1526 or fig|6666666.1104740.peg.1527 or fig|6666666.1104740.peg.1528 or fig|6666666.1104740.peg.1529
Subsystem: glycerol degradation V

1. rxn11040, EC 1.1.1.343, 1.1.1.44
   6-Phospho-D-gluconate + NAD <=> NADH + CO2 + D-Ribulose5-phosphate  (c0sr)
   Genes: fig|6666666.1104745.peg.2705
2. rxn11040, EC 1.1.1.343, 1.1.1.44
   6-Phospho-D-gluconate + NAD <=> NADH + CO2 + D-Ribulose5-phosphate  (c0lr)
   Genes: fig|6666666.1104740.peg.2214
Subsystem: heterolactic fermentation

1. CTP:N-methylethanolamine-phosphate cytidylyltransferase, EC 2.7.7.57
   N-Methylethanolamine phosphate + CTP <=> CDP-N-methylethanolamine + PPi  (c0sr)
   Genes: fig|6666666.1104745.peg.717
Subsystem: superpathway of phospholipid biosynthesis II (plants)

1. F1 ATPase, EC 3.6.3.14, 7.1.2.2
   ADP [c0sr] + Phosphate [c0sr] + 4 H+ [extracellular space] <=> H2O [c0sr] + ATP [c0sr] + 3 H+ [c0sr]
   Genes: (fig|6666666.1104745.peg.17) and unknown genes and (fig|6666666.1104745.peg.16) and (fig|6666666.1104745.peg.15) and (fig|6666666.1104745.peg.18) and unknown gene and (fig|6666666.1104745.peg.19)
2. F1 ATPase, EC 3.6.3.14, 7.1.2.2
   ADP + Phosphate <=> H2O + ATP + 3 H+  (c0lr)
   Genes: (fig|6666666.1104740.peg.1403) and unknown gene and (fig|6666666.1104740.peg.1402) and (fig|6666666.1104740.peg.1399) and unknown genes and (fig|6666666.1104740.peg.1400) and (fig|6666666.1104740.peg.1401) and unknown gene
Subsystem: ATP biosynthesis

1. S-Adenosyl-L-methionine:8-amino-7-oxononanoate aminotransferase, EC 2.6.1.62
   8-Amino-7-oxononanoate + S-Adenosyl-L-methionine <=> 7-8-Diaminononanoate + S-Adenosyl-4-methylthio-2-oxobutanoate  (c0sr)
   Genes: fig|6666666.1104745.peg.982
Subsystem: Biotin metabolism

1. S-adenosyl-L-methionine:uroporphyrinogen-III C-methyltransferase, EC 2.1.1.107
   S-Adenosyl-L-methionine + UroporphyrinogenIII => Precorrin 1 + S-Adenosyl-homocysteine + H+  (c0sr)
   Genes: fig|6666666.1104745.peg.1465
2. S-adenosyl-L-methionine:precorrin-1 C-methyltransferase, EC 2.1.1.107
   S-Adenosyl-L-methionine + Precorrin 1 => Precorrin 2 + S-Adenosyl-homocysteine  (c0sr)
   Genes: fig|6666666.1104745.peg.1465
Subsystem: adenosylcobalamin biosynthesis II (aerobic)

1. 2-Hydroxy-6-oxo-(2'-aminophenyl)-hexa-2,4-dienoate benzoylhydrolase, EC 3.7.1.-, 3.7.1.13
   2-Hydroxy-6-oxo-(2'-aminophenyl)-hexa-2,4-dienoate + H2O <=> H+ + Anthranilate + Oxopent-4-enoate  (c0sr)
   Genes: fig|6666666.1104745.peg.1707
Subsystem: Dioxin degradation

1. dihydronicotinamide adenine dinucleotide coenzyme Q reductase, EC 1.6.5.2, 1.6.5.3, 1.6.5.9
   NADH + H+ + Ubiquinone-8 => NAD + Ubiquinol-8  (c0sr)
   Genes: fig|6666666.1104745.peg.1421
2. fumarate reductase complex ie FRD involved in anaerobic respiration repressed in aerobic respiration, EC 1.3.5.1, 1.3.99.1
   Succinate + Ubiquinone-8 <=> Fumarate + Ubiquinol-8  (c0sr)
   Genes: fig|6666666.1104745.peg.1577 or fig|6666666.1104745.peg.1199 or (unknown gene and (fig|6666666.1104745.peg.1578) and unknown genes or ((fig|6666666.1104745.peg.1199 or fig|6666666.1104745.peg.1577) and (fig|6666666.1104745.peg.1200 or fig|6666666.1104745.peg.1576))
Subsystem: aerobic respiration I (cytochrome c)

1. 2-Hydroxy-6-oxo-7-methylocta-2,4-dienoate acylhydrolase, EC 3.7.1.-
   2-Hydroxy-6-oxo-7-methylocta-2,4-dienoate + H2O <=> Isobutyrate + H+ + Oxopent-4-enoate  (c0sr)
   Genes: fig|6666666.1104745.peg.1707
2. 2-hydroxymuconic semi-aldehyde (m-xylene), EC 3.7.1.-
   Acetate + H+ + Oxopent-4-enoate <=> 2-Hydroxy-6-oxo-hept-2,4-dienoate + H2O  (c0sr)
   Genes: fig|6666666.1104745.peg.1707
Subsystem: Xylene degradation

1. 3-Ketolactose galactohydrolase, EC 3.2.1.23
   3-Ketolactose + H2O <=> 3-Keto-beta-D-galactose + beta-D-Glucose  (c0sr)
   Genes: fig|6666666.1104745.peg.925 or fig|6666666.1104745.peg.144
2. 3-Ketolactose galactohydrolase, EC 3.2.1.23
   3-Ketolactose + H2O <=> 3-Keto-beta-D-galactose + beta-D-Glucose  (c0lr)
   Genes: fig|6666666.1104740.peg.1505
Subsystem: lactose degradation II

1. geranylgeranyl diphosphate isopentenyl diphosphate transtransferase, EC 2.5.1.81
   Isopentenyldiphosphate + Geranylgeranyl diphosphate => pendp + PPi + H+  (c0sr)
   Genes: fig|6666666.1104745.peg.30 or fig|6666666.1104745.peg.2654
Subsystem: ophiobolin F biosynthesis

1. Trichloroethanol:NAD+ oxidoreductase, EC 1.1.1.1
   Chloral hydrate + NADH + H+ <=> Trichloroethanol + H2O + NAD  (c0sr)
   Genes: fig|6666666.1104745.peg.243
2. Trichloroethanol:NAD+ oxidoreductase, EC 1.1.1.1
   Chloral hydrate + NADH + H+ <=> Trichloroethanol + H2O + NAD  (c0lr)
   Genes: fig|6666666.1104740.peg.1872 or fig|6666666.1104740.peg.721 or fig|6666666.1104740.peg.1532
Subsystem: Metabolism of xenobiotics by cytochrome P450

1. 2-Isopentenyl-diphosphate:ATP delta2-isopentenyltransferase, EC 2.5.1.-, 2.5.1.112
   ATP + DMAPP <=> Isopentenyl-ATP + PPi + H+  (c0sr)
   Genes: fig|6666666.1104745.peg.1993
2. 2-Isopentenyl-diphosphate:ADP delta2-isopentenyltransferase, EC 2.5.1.-, 2.5.1.112
   ADP + DMAPP <=> Isopentenyl-ADP + PPi + H+  (c0sr)
   Genes: fig|6666666.1104745.peg.1993
Subsystem: Zeatin biosynthesis

1. acyl coenzyme A ligase, EC 6.2.1.3
   ocdca + ATP + CoA => PPi + AMP + H+ + strcoa  (c0sr)
   Genes: fig|6666666.1104745.peg.1851
2. acyl coenzyme A ligase, EC 6.2.1.3
   Myristic acid + ATP + CoA => PPi + AMP + H+ + Myristoyl-CoA  (c0sr)
   Genes: fig|6666666.1104745.peg.1851
Subsystem: long-chain fatty acid activation

1. rxn04658, EC 1.2.1.-
   N2-Acetyl-L-aminoadipyl-delta-phosphate + NADPH + H+ => N2-Acetyl-L-aminoadipate semialdehyde + NADP + Phosphate  (c0sr)
   Genes: fig|6666666.1104745.peg.569
2. rxn04658, EC 1.2.1.-
   N2-Acetyl-L-aminoadipyl-delta-phosphate + NADPH + H+ => N2-Acetyl-L-aminoadipate semialdehyde + NADP + Phosphate  (c0lr)
   Genes: fig|6666666.1104740.peg.1033
Subsystem: L-lysine biosynthesis V

1. 2E 6E farnesyl diphosphate lyase 3E 6E alpha farnesene forming, EC 4.2.3.46
   Farnesyldiphosphate <=> alpha-Farnesene + PPi + H+  (c0sr)
   Genes: fig|6666666.1104745.peg.726
2. 2E 6E farnesyl diphosphate lyase 3E 6E alpha farnesene forming, EC 4.2.3.46
   Farnesyldiphosphate <=> alpha-Farnesene + PPi + H+  (c0lr)
   Genes: fig|6666666.1104740.peg.1744
Subsystem: Sesquiterpenoid and triterpenoid biosynthesis

1. Succinate:(acceptor) oxidoreductase, EC 1.3.99.1
   Fumarate + FADH2 => FAD + Succinate + H+  (c0sr)
   Genes: (fig|6666666.1104745.peg.1577 or fig|6666666.1104745.peg.1199) and (fig|6666666.1104745.peg.1200 or fig|6666666.1104745.peg.1576) and (fig|6666666.1104745.peg.1578)
Subsystem: Carbon fixation pathways in prokaryotes

1. AMID5, EC 3.5.1.4
   Acrylamide + H2O => Acrylate + NH3  (c0sr)
   Genes: fig|6666666.1104745.peg.2684
2. AMID5, EC 3.5.1.4
   Acrylamide + H2O => Acrylate + NH3  (c0lr)
   Genes: fig|6666666.1104740.peg.418
Subsystem: Styrene degradation

1. ATP:Sedoheptulose 7-phosphate 1-phosphotransferase, EC 2.7.1.11
   ATP + Sedoheptulose7-phosphate <=> ADP + H+ + Sedoheptulose 1,7-bisphosphate  (c0sr)
   Genes: fig|6666666.1104745.peg.1964 or fig|6666666.1104745.peg.2114
2. ATP:Sedoheptulose 7-phosphate 1-phosphotransferase, EC 2.7.1.11
   ATP + Sedoheptulose7-phosphate <=> ADP + H+ + Sedoheptulose 1,7-bisphosphate  (c0lr)
   Genes: fig|6666666.1104740.peg.810 or fig|6666666.1104740.peg.1838 or fig|6666666.1104740.peg.1724
Subsystem: sedoheptulose bisphosphate bypass

1. 3-mercaptopyruvate:cyanide sulfurtransferase, EC 2.8.1.2
   HCN + Mercaptopyruvate <=> Thiocyanate + Pyruvate + H+  (c0sr)
   Genes: fig|6666666.1104745.peg.2465
Subsystem: L-cysteine degradation III

1. geranyl-diphosphate diphosphate-lyase [(3R)-linalool-forming], EC 4.2.3.26
   H2O + Geranyldiphosphate <=> Linalool + PPi + H+  (c0sr)
   Genes: fig|6666666.1104745.peg.948
Subsystem: Monoterpenoid biosynthesis

1. S adenosyl L methionine S adenosyl L methionine 3 amino 3 carboxypropyltransferase, EC 2.5.1.43
   3 S-Adenosyl-L-methionine => Nicotianamine + 4 H+ + 3 5-Methylthioadenosine  (c0sr)
   Genes: fig|6666666.1104745.peg.1294
2. S adenosyl L methionine S adenosyl L methionine 3 amino 3 carboxypropyltransferase, EC 2.5.1.43
   3 S-Adenosyl-L-methionine <=> Nicotianamine + 4 H+ + 3 5-Methylthioadenosine  (c0lr)
   Genes: fig|6666666.1104740.peg.563
Subsystem: 2'-deoxymugineic acid phytosiderophore biosynthesis

1. S 3 methyl 2 oxopentanoate NAD plus 2 oxidoreductase CoA methylbutanoylating, EC 1.2.1.-, 1.2.1.25
   3MOP + CoA + NAD => NADH + 2-Methylbutyryl-CoA + CO2  (c0sr)
   Genes: unknown gene
2. S 3 methyl 2 oxopentanoate NAD plus 2 oxidoreductase CoA methylbutanoylating, EC 1.2.1.-, 1.2.1.25
   CoA + 3MOP + NAD => 2-Methylbutyryl-CoA + NADH + CO2  (c0lr)
   Genes: unknown gene
Subsystem: L-isoleucine degradation I

1. 4 methyl 2 oxopentanoate NAD plus oxidoreductase CoA mehtylpropanoylating, EC 1.2.1.25
   NAD + 4MOP + CoA => CO2 + Isovaleryl-CoA + NADH  (c0sr)
   Genes: unknown gene
2. 4 methyl 2 oxopentanoate NAD plus oxidoreductase CoA mehtylpropanoylating, EC 1.2.1.25
   CoA + NAD + 4MOP => Isovaleryl-CoA + NADH + CO2  (c0lr)
   Genes: unknown gene
Subsystem: L-leucine degradation I

1. (R)-2,3-Dihydroxy-3-methylbutanoate:NADP+ oxidoreductase (isomerizing), EC 1.1.1.86
   (2R)-2,3-dihydroxy-3-methylbutanoate + NADP <=> NADPH + H+ + (2S)-2-hydroxy-2-methyl-3-oxobutanoate  (c0sr)
2. (R)-2,3-Dihydroxy-3-methylbutanoate:NADP+ oxidoreductase (isomerizing), EC 1.1.1.86
   NADP + (2R)-2,3-dihydroxy-3-methylbutanoate <=> (2S)-2-hydroxy-2-methyl-3-oxobutanoate + NADPH + H+  (c0lr)
Subsystem: superpathway of branched chain amino acid biosynthesis

1. Isochorismate pyruvate-hydrolase, EC 3.3.2.1
   Isochorismate + H2O => Pyruvate + 2,3-Dihydroxy-2,3-dihydrobenzoate  (c0lr)
   Genes: fig|6666666.1104740.peg.1889 or fig|6666666.1104740.peg.2172
Subsystem: Biosynthesis of siderophore group nonribosomal peptides

1. S ribosylhomocysteine lyase, EC 4.4.1.21
   S-Ribosylhomocysteine => Homocysteine + 4-5-dihydroxy-2-3-pentanedione  (c0lr)
   Genes: fig|6666666.1104740.peg.2068
Subsystem: S-adenosyl-L-methionine cycle I

1. N D 1 carboxyethyl beta alanine NAD plus oxidoreductase beta alanine forming, EC 1.5.1.26
   beta-Alanopine + H2O + NAD <=> NADH + Pyruvate + H+ + beta-Alanine  (c0lr)
   Genes: fig|6666666.1104740.peg.1174
Subsystem: pyruvate fermentation to opines

1. L-Citrulline N5-carbamoyldihydrolase, EC 3.5.1.20
   Citrulline + H2O + 2 H+ <=> CO2 + NH3 + Ornithine  (c0lr)
   Genes: fig|6666666.1104740.peg.103
Subsystem: L-proline biosynthesis II (from arginine)

1. rxn07312, EC 2.1.1.41
   S-Adenosyl-L-methionine + Cycloartenol <=> S-Adenosyl-homocysteine + 24-Methylenecycloartanol + H+  (c0lr)
   Genes: fig|6666666.1104740.peg.1173
2. S-Adenosyl-L-methionine:zymosterol C-methyltransferase, EC 2.1.1.41
   Zymosterol + S-Adenosyl-L-methionine <=> Fecosterol + S-Adenosyl-homocysteine + H+  (c0lr)
   Genes: fig|6666666.1104740.peg.1173
Subsystem: Steroid biosynthesis

1. acetyl CoA acetoacetyl CoA C acetyltransferase thioester hydrolysing carboxymethyl forming, EC 2.3.3.10, 4.1.3.5
   Acetoacetyl-CoA + H2O + Acetyl-CoA => HMG-CoA + CoA + H+  (c0lr)
   Genes: fig|6666666.1104740.peg.1098
Subsystem: Synthesis and degradation of ketone bodies

1. UDP galactose:undecaprenyl-phosphate galactose phosphotransferase, EC 2.7.8.6
   UDP-galactose + Undecaprenylphosphate <=> alpha-D-Galactosyl-diphosphoundecaprenol + UMP  (c0lr)
   Genes: fig|6666666.1104740.peg.1378
Subsystem: succinoglycan biosynthesis

1. Cyclohexylamine:oxygen oxidoreductase (deaminating), EC 1.4.3.12
   Cyclohexanamine + H2O + O2 <=> Cyclohexanone + NH3 + H2O2  (c0lr)
   Genes: fig|6666666.1104740.peg.754
Subsystem: Caprolactam degradation

1. D-lactate dehydrogenase, EC 1.1.-.-, 1.1.2.4, 1.1.5.-
   D-Lactate + Ubiquinone-8 => Pyruvate + Ubiquinol-8  (c0lr)
   Genes: fig|6666666.1104740.peg.813
Subsystem: superpathway of methylglyoxal degradation

1. 2'-hydroxybiphenyl-2-sulfinate sulfohydrolase, EC 3.13.1.3
   2'-Hydroxybiphenyl-2-sulfinate + H2O <=> 2-Biphenylol + Sulfite  (c0lr)
   Genes: fig|6666666.1104740.peg.168
Subsystem: dibenzothiophene desulfurization

1. violaxanthin-neoxanthin isomerase (epoxide-opening), EC 5.3.99.9
   Violaxanthin <=> Neoxanthin  (c0lr)
   Genes: fig|6666666.1104740.peg.1552 or fig|6666666.1104740.peg.794 or fig|6666666.1104740.peg.1808 or fig|6666666.1104740.peg.1416 or fig|6666666.1104740.peg.498
2. violaxanthin neoxanthin isomerase epoxide opening, EC 5.3.99.9
   9'-cis-Neoxanthin <=> 9-cis-Violaxanthin  (c0lr)
   Genes: fig|6666666.1104740.peg.1808 or fig|6666666.1104740.peg.794 or fig|6666666.1104740.peg.498 or fig|6666666.1104740.peg.1416 or fig|6666666.1104740.peg.1552
Subsystem: Carotenoid biosynthesis

1. methyloxaloacetate carboxy lyase 2 oxobutanoate forming, EC 4.1.1.3
   CO2 + 2-Oxobutyrate <=> Methyloxaloacetate + H+  (c0lr)
   Genes: fig|6666666.1104740.peg.1286
Subsystem: C5-Branched dibasic acid metabolism

1. D glucose 6 phosphate NADP plus 1 oxidoreductase, EC 1.1.1.363, 1.1.1.49
   NADP + D-glucose-6-phosphate <=> NADPH + H+ + 6-phospho-D-glucono-1-5-lactone  (c0lr)
   Genes: fig|6666666.1104740.peg.1452
Subsystem: pentose phosphate pathway (oxidative branch) I

1. D-Arabinonate hydro-lyase, EC 4.2.1.5
   D-Arabinonate <=> 2-Dehydro-3-deoxy-D-xylonate + H2O  (c0lr)
   Genes: fig|6666666.1104740.peg.1641
Subsystem: superpathway of pentose and pentitol degradation

1. UDP N acetyl D glucosamine undecaprenyl phosphate N acetyl D glucosamine phosphotransferase, EC 2.7.8.33
   Undecaprenylphosphate + UDP-N-acetylglucosamine => Undecaprenyl diphospho N-acetyl-glucosamine + UMP  (c0lr)
   Genes: unknown gene
Subsystem: enterobacterial common antigen biosynthesis

1. Putrescine:putrescine 4-aminobutyltransferase (ammonia-forming), EC 2.5.1.44
   2 Putrescine <=> Homospermidine + NH3  (c0lr)
Subsystem: Tropane, piperidine and pyridine alkaloid biosynthesis